One subsystem of Bordetella_SEED_model (cristalzucsd/Achromobacter_xylosoxidans), a genome-scale metabolic model of Achromobacter: 10 reactions and 3 genes.
The model file names no subsystems; reactions are grouped by the subsystem or pathway that their identifiers have in BiGG, VMH, KEGG or MetaCyc, so a group may be only a fragment of its pathway.

- H2O + (7Z,10Z,13Z,16Z)-Docosatetraenoyl-CoA <-> 2 H+ + CoA + Adrenic acid in the cytosol_0. R08191 (EC 3.1.2.-), encoded by fig or 222.273.peg.248 or fig or 222.273.peg.249. PROTEIN_ASSOCIATION:(fig|222.273.peg.248 or fig|222.273.peg.249)
- H2O + Nervonoyl-CoA <-> 2 H+ + CoA + Nervonic acid in the cytosol_0. R08188 (EC 3.1.2.-), encoded by fig or 222.273.peg.248 or fig or 222.273.peg.249. PROTEIN_ASSOCIATION:(fig|222.273.peg.248 or fig|222.273.peg.249)
- H2O + (7Z,10Z,13Z,16Z,19Z)-Docosapentaenoyl-CoA <-> 2 H+ + CoA + Docosapentaenoic acid in the cytosol_0. R08189 (EC 3.1.2.-), encoded by fig or 222.273.peg.249 or fig or 222.273.peg.248. PROTEIN_ASSOCIATION:(fig|222.273.peg.249 or fig|222.273.peg.248)
- H2O + Icosenoyl-CoA <-> 2 H+ + CoA + Icosenoic acid in the cytosol_0. R08186 (EC 3.1.2.-), encoded by fig or 222.273.peg.249 or fig or 222.273.peg.248. PROTEIN_ASSOCIATION:(fig|222.273.peg.249 or fig|222.273.peg.248)
- H2O + Behenoyl-CoA <-> H+ + CoA + Docosanoate in the cytosol_0. R08184 (EC 3.1.2.-), encoded by fig or 222.273.peg.248 or fig or 222.273.peg.249. PROTEIN_ASSOCIATION:(fig|222.273.peg.248 or fig|222.273.peg.249)
- H2O + Docosenoyl-CoA <-> 2 H+ + CoA + Erucic acid in the cytosol_0. R08187 (EC 3.1.2.-), encoded by fig or 222.273.peg.248 or fig or 222.273.peg.249. PROTEIN_ASSOCIATION:(fig|222.273.peg.248 or fig|222.273.peg.249)
- H2O + (13Z,16Z)-Docosadi-13,16-enoyl-CoA <-> 2 H+ + CoA + 13,16-Docosadienoic acid in the cytosol_0. R08273 (EC 3.1.2.-), encoded by fig or 222.273.peg.248 or fig or 222.273.peg.249. PROTEIN_ASSOCIATION:(fig|222.273.peg.248 or fig|222.273.peg.249)
- H2O + (11Z,14Z,17Z)-Icosatrienoyl-CoA <-> 2 H+ + CoA + ETA in the cytosol_0. R08192 (EC 3.1.2.-), encoded by fig or 222.273.peg.248 or fig or 222.273.peg.249. PROTEIN_ASSOCIATION:(fig|222.273.peg.248 or fig|222.273.peg.249)
- H2O + Lignoceroyl-CoA <-> 2 H+ + CoA + tetracosanoate in the cytosol_0. R08185 (EC 3.1.2.-), encoded by fig or 222.273.peg.248 or fig or 222.273.peg.249. PROTEIN_ASSOCIATION:(fig|222.273.peg.248 or fig|222.273.peg.249)
- H2O + (11Z,14Z)-Icosadienoyl-CoA <-> 2 H+ + CoA + Icosadienoic acid in the cytosol_0. R08190 (EC 3.1.2.-), encoded by fig or 222.273.peg.248 or fig or 222.273.peg.249. PROTEIN_ASSOCIATION:(fig|222.273.peg.248 or fig|222.273.peg.249)

Genes: fig, 222.273.peg.248, 222.273.peg.249

Subsystem: Biosynthesis of unsaturated fatty acids